Valine, leucine and isoleucine degradation in Rhodococcoides fascians D188
Subsystem of KBase model GCF_001620305.1, a genome-scale metabolic model of Rhodococcoides fascians D188. It holds 26 reactions and 52 genes.
The model file names no subsystems; reactions are grouped by the subsystem or pathway that their identifiers have in BiGG, VMH, KEGG or MetaCyc, so a group may be only a fragment of its pathway.

- NAD + 2-methyl-3-hydroxy-butyryl-CoA <-> NADH + H+ + 2-Methylacetoacetyl-CoA in the cytosol. (2S,3S)-3-hydroxy-2-methylbutanoyl-CoA:NAD+ oxidoreductase (EC 1.1.1.178, 1.1.1.35), encoded by A3L23_RS10755 and A3L23_RS11510 and A3L23_RS13560 and A3L23_RS09710 and A3L23_RS07300 and A3L23_RS21970 and A3L23_RS02005. KEGG R04203.
- Acetyl-CoA + Propionyl-CoA <-> CoA + 2-Methylacetoacetyl-CoA in the cytosol. acetyl-CoA:propanoyl-CoA 2-C-acetyltransferase (EC 2.3.1.16, 2.3.1.9), encoded by A3L23_RS11505 or (A3L23_RS21965 and A3L23_RS01575 and A3L23_RS14595 and A3L23_RS06800 and A3L23_RS17605 and A3L23_RS10975). KEGG R00927.
- Dihydrolipoamide + Isobutyryl-CoA <-> CoA + S-(2-Methylpropionyl)-dihydrolipoamide in the cytosol. 2-methylpropanoyl-CoA:enzyme N6-(dihydrolipoyl)lysine S-(2-methylpropanoyl)transferase (EC 2.3.1.168), encoded by A3L23_RS01625 and A3L23_RS11050 and A3L23_RS19170. KEGG R02662.
- Lipoamide + 2-Methyl-1-hydroxypropyl-TPP <-> TPP + S-(2-Methylpropionyl)-dihydrolipoamide in the cytosol. rxn07431 (EC 1.2.4.4), encoded by A3L23_RS11055 and A3L23_RS11060. KEGG R07600.
- TPP + H+ + 3MOP -> CO2 + 2-Methyl-1-hydroxybutyl-TPP in the cytosol. rxn07434 (EC 1.2.4.4), encoded by A3L23_RS11055 and A3L23_RS11060. KEGG R07603.
- Lipoamide + 2-Methyl-1-hydroxybutyl-TPP <-> TPP + S-(2-Methylbutanoyl)-dihydrolipoamide-E in the cytosol. rxn07435 (EC 1.2.4.4), encoded by A3L23_RS11055 and A3L23_RS11060. KEGG R07604.
- Lipoamide + 3-Methyl-1-hydroxybutyl-TPP <-> TPP + S-(3-Methylbutanoyl)-dihydrolipoamide-E in the cytosol. rxn07433 (EC 1.2.4.4), encoded by A3L23_RS11055 and A3L23_RS11060. KEGG R07602.
- TPP + H+ + 3-Methyl-2-oxobutanoate -> CO2 + 2-Methyl-1-hydroxypropyl-TPP in the cytosol. rxn07430 (EC 1.2.4.4), encoded by A3L23_RS11055 and A3L23_RS11060. KEGG R07599.
- TPP + H+ + 4MOP <-> CO2 + 3-Methyl-1-hydroxybutyl-TPP in the cytosol. rxn07432 (EC 1.2.4.4), encoded by A3L23_RS11055 and A3L23_RS11060. KEGG R07601.
- Dihydrolipoamide + Isovaleryl-CoA <-> CoA + S-(3-Methylbutanoyl)-dihydrolipoamide-E in the cytosol. 3-methylbutanoyl-CoA:enzyme N6-(dihydrolipoyl)lysine S-(3-methylbutanoyl)transferase (EC 2.3.1.168), encoded by A3L23_RS01625 and A3L23_RS11050 and A3L23_RS19170. KEGG R04097.
- Dihydrolipoamide + 2-Methylbutyryl-CoA <-> CoA + S-(2-Methylbutanoyl)-dihydrolipoamide-E in the cytosol. (S)-2-methylbutanoyl-CoA:enzyme N6-(dihydrolipoyl)lysine S-(2-methylbutanoyl)transferase (EC 2.3.1.168), encoded by A3L23_RS01625 and A3L23_RS11050 and A3L23_RS19170. KEGG R03174.
- HMG-CoA <-> H2O + 3-Methylglutaconyl-CoA in the cytosol. (S)-3-Hydroxy-3-methylglutaryl-CoA hydro-lyase (trans-3-methylglutaconyl-CoA-forming) (EC 4.2.1.18), encoded by A3L23_RS14715. KEGG R02085.
- ATP + H2CO3 + Dimethylacryloyl-CoA <-> ADP + Phosphate + H+ + 3-Methylglutaconyl-CoA in the cytosol. 3-Methylcrotonoyl-CoA:carbon-dioxide ligase (ADP-forming) (EC 6.4.1.4), encoded by (A3L23_RS10625 and A3L23_RS14705 and A3L23_RS15770) or (A3L23_RS14700 and A3L23_RS10630). KEGG R04138.
- 2-Oxoglutarate + L-Isoleucine <-> L-Glutamate + 3MOP in the cytosol. L-Isoleucine:2-oxoglutarate aminotransferase (EC 2.6.1.42), encoded by A3L23_RS19190 and A3L23_RS09580. KEGG R02199.
- 2-Oxoglutarate + L-Valine <-> L-Glutamate + 3-Methyl-2-oxobutanoate in the cytosol. L-Valine:2-oxoglutarate aminotransferase (EC 2.6.1.42, 2.6.1.6), encoded by A3L23_RS19190 and A3L23_RS09580. KEGG R01214.
- 2-Oxoglutarate + L-Leucine <-> L-Glutamate + 4MOP in the cytosol. L-Leucine:2-oxoglutarate aminotransferase (EC 2.6.1.42, 2.6.1.6, 2.6.1.67), encoded by A3L23_RS09580 and A3L23_RS19190. KEGG R01090.
- H2O + NAD + L-Leucine <-> NADH + NH3 + H+ + 4MOP in the cytosol. L-leucine:NAD+ oxidoreductase(deaminating) (EC 1.4.1.9), encoded by A3L23_RS01645. KEGG R01088.
- H2O + NAD + L-Valine <-> NADH + NH3 + H+ + 3-Methyl-2-oxobutanoate in the cytosol. L-Valine:NAD+ oxidoreductase(deaminating) (EC 1.4.1.-, 1.4.1.23, 1.4.1.9), encoded by A3L23_RS01645. KEGG R01434.
- H2O + Methacrylyl-CoA <-> (S)-3-Hydroxyisobutyryl-CoA in the cytosol. (S)-3-Hydroxyisobutyryl-CoA hydro-lyase (EC 4.2.1.17), encoded by A3L23_RS16070 or (A3L23_RS24330 and A3L23_RS15580 and A3L23_RS03330 and A3L23_RS07825 and A3L23_RS12325 and A3L23_RS03085 and A3L23_RS23530 and A3L23_RS17935 and A3L23_RS00555 and A3L23_RS10590 and A3L23_RS21970 and A3L23_RS23235). KEGG R04224.
- H2O + (S)-3-Hydroxyisobutyryl-CoA -> CoA + H+ + 3-Hydroxyisobutyrate in the cytosol. (S)-3-Hydroxyisobutyryl-CoA hydrolase (EC 3.1.2.4), encoded by A3L23_RS16060 and A3L23_RS02645. KEGG R05064.
- 2-methyl-3-hydroxy-butyryl-CoA <-> H2O + Tiglyl-CoA in the cytosol. (2S,3S)-3-Hydroxy-2-methylbutanoyl-CoA hydro-liase (EC 4.2.1.17), encoded by (A3L23_RS24330 and A3L23_RS15580 and A3L23_RS03330 and A3L23_RS07825 and A3L23_RS12325 and A3L23_RS03085 and A3L23_RS23530 and A3L23_RS17935 and A3L23_RS00555 and A3L23_RS10590 and A3L23_RS21970 and A3L23_RS23235) or (A3L23_RS10755 and A3L23_RS11510). KEGG R04204.
- FADH2 + Tiglyl-CoA -> FAD + H+ + 2-Methylbutyryl-CoA in the cytosol. Branched-chain acyl-CoA dehydrogenase (EC 1.3.99.12), encoded by A3L23_RS16055 or A3L23_RS23795.
- L-methylmalonyl-CoA <-> D-methylmalonyl-CoA in the cytosol. Methylmalonyl-CoA epimerase (EC 5.1.99.1), encoded by A3L23_RS24585 and A3L23_RS17600. KEGG R02765.
- FADH2 + Dimethylacryloyl-CoA -> FAD + H+ + Isovaleryl-CoA in the cytosol. 3-Methylbutanoyl-CoA:(acceptor) 2,3-oxidoreductase (EC 1.3.8.4, 1.3.99.10, 1.3.99.3), encoded by A3L23_RS14695 and A3L23_RS10620. KEGG R04095.
- L-Alanine + 3-Oxo-2-methylpropanoate <-> Pyruvate + L-3-Amino-isobutyrate in the cytosol. L-Alanine:3-oxopropanoate aminotransferase (EC 2.6.1.18), encoded by A3L23_RS15930 and A3L23_RS00635. KEGG R04187.
- L-methylmalonyl-CoA <-> Succinyl-CoA in the cytosol. (R)-Methylmalonyl-CoA CoA-carbonylmutase (EC 5.4.99.2), encoded by A3L23_RS21240 and A3L23_RS24550. KEGG R00833.

Genes: A3L23_RS11055, A3L23_RS11060, A3L23_RS16060, A3L23_RS02645, A3L23_RS16055, A3L23_RS23795, A3L23_RS10755, A3L23_RS11510, A3L23_RS13560, A3L23_RS09710, A3L23_RS07300, A3L23_RS21970, A3L23_RS02005, A3L23_RS01625, A3L23_RS11050, A3L23_RS19170, A3L23_RS14715, A3L23_RS19190, A3L23_RS09580, A3L23_RS01645, A3L23_RS16070, A3L23_RS24330, A3L23_RS15580, A3L23_RS03330, A3L23_RS07825, A3L23_RS12325, A3L23_RS03085, A3L23_RS23530, A3L23_RS17935, A3L23_RS00555, A3L23_RS10590, A3L23_RS23235, A3L23_RS24585, A3L23_RS17600, A3L23_RS14695, A3L23_RS10620, A3L23_RS15930, A3L23_RS00635, A3L23_RS21240, A3L23_RS24550, A3L23_RS10625, A3L23_RS14705, A3L23_RS15770, A3L23_RS14700, A3L23_RS10630, A3L23_RS11505, A3L23_RS21965, A3L23_RS01575, A3L23_RS14595, A3L23_RS06800, A3L23_RS17605, A3L23_RS10975